exchange in an organism or community that the file does not name
Subsystem of Model Exported from COBRA Toolbox (emilpaulitz/PCM), a genome-scale metabolic model of an organism or community that the file does not name. It holds 26 reactions.

- ⇌ alpha-Ketoglutarate, 2-Oxoglutarate [cytosol] + 5 constraint for import of oxaloacetate wrt carbon balance [chloroplast]. C00026[c]_EX, no gene assigned.
- Pyruvate [cytosol] + 3 constraint for import of oxaloacetate wrt carbon balance [chloroplast] →. C00022[c]_EX, no gene assigned.
Boundary reactions, cytosol, leaves the system: Adenosine 5-triphosphate; Adenosine 5-diphosphate; Glucose; Oxaloacetate; Phosphoenolpyruvate; Dihydroxyacetone phosphate; Glyceraldehyde 3-phosphate; Malate; 3-Phosphoglycerate; D-Ribulose 5-phosphate; Maltose; D-Xylulose 5-phosphate; D-Erythrose 4-phosphate; gamma-L-Glutamyl-L-cysteine; Selenohomocysteine.
Boundary reactions, cytosol, both ways: Orthophosphate; Glycolate; D-glycerate; 5,6,7,8-Tetrahydrofolate; Ammonia; Selenate.
Boundary reactions, chloroplast, leaves the system: D-Alanine; Pseudouridine; Hydrogen cyanide.